Pathway: Purine metabolism - Mannheimia haemolytica D153
KEGG pathway mhae00230
Organism: Mannheimia haemolytica D153 (Prokaryotes > Bacteria > other Gammaproteobacteria > Mannheimia)
Derived from the reference map by orthology, which does not show that the pathway is active here.
Class: Metabolism > Nucleotide metabolism

## De novo purine biosynthesis, PRPP + glutamine => IMP (module M00048, complete in this genome)
1. 5-Phospho-alpha-D-ribose 1-diphosphate + L-Glutamine => 5-Phosphoribosylamine. 5-Phosphoribosylamine + Diphosphate + L-Glutamate <=> L-Glutamine + 5-Phospho-alpha-D-ribose 1-diphosphate + H2O (R01072, EC 2.4.2.14). Catalysed by amidophosphoribosyltransferase: F382_13405.
2. 5-Phosphoribosylamine => 5'-Phosphoribosylglycinamide. ATP + 5-Phosphoribosylamine + Glycine <=> ADP + Orthophosphate + 5'-Phosphoribosylglycinamide (R04144, EC 6.3.4.13). Catalysed by phosphoribosylamine---glycine ligase: F382_11335.
3. 5'-Phosphoribosylglycinamide => 5'-Phosphoribosyl-N-formylglycinamide. 10-Formyltetrahydrofolate + 5'-Phosphoribosylglycinamide <=> Tetrahydrofolate + 5'-Phosphoribosyl-N-formylglycinamide (R04325, EC 2.1.2.2). Catalysed by phosphoribosylglycinamide formyltransferase 1: F382_04850. Alternatively: Formate + ATP + 5'-Phosphoribosylglycinamide <=> ADP + Orthophosphate + 5'-Phosphoribosyl-N-formylglycinamide (R06974, EC 6.3.1.21). Catalysed by phosphoribosylglycinamide formyltransferase 2: purT (F382_11850).
4. 5'-Phosphoribosyl-N-formylglycinamide => 2-(Formamido)-N1-(5'-phosphoribosyl)acetamidine. ATP + 5'-Phosphoribosyl-N-formylglycinamide + L-Glutamine + H2O <=> ADP + Orthophosphate + 2-(Formamido)-N1-(5'-phosphoribosyl)acetamidine + L-Glutamate (R04463, EC 6.3.5.3). Catalysed by phosphoribosylformylglycinamidine synthase: F382_07645.
5. 2-(Formamido)-N1-(5'-phosphoribosyl)acetamidine => Aminoimidazole ribotide. ATP + 2-(Formamido)-N1-(5'-phosphoribosyl)acetamidine <=> ADP + Orthophosphate + Aminoimidazole ribotide (R04208, EC 6.3.3.1). Catalysed by phosphoribosylformylglycinamidine cyclo-ligase: F382_04775.
6. Aminoimidazole ribotide => 5-Carboxyamino-1-(5-phospho-D-ribosyl)imidazole. ATP + Aminoimidazole ribotide + HCO3- <=> ADP + Orthophosphate + 5-Carboxyamino-1-(5-phospho-D-ribosyl)imidazole (R07404, EC 6.3.4.18). Catalysed by 5-(carboxyamino)imidazole ribonucleotide synthase: F382_01105.
7. 5-Carboxyamino-1-(5-phospho-D-ribosyl)imidazole <=> 1-(5-Phospho-D-ribosyl)-5-amino-4-imidazolecarboxylate (R07405, EC 5.4.99.18). Catalysed by 5-(carboxyamino)imidazole ribonucleotide mutase: purE (F382_01115).
8. 1-(5-Phospho-D-ribosyl)-5-amino-4-imidazolecarboxylate <=> 1-(5'-Phosphoribosyl)-5-amino-4-(N-succinocarboxamide)-imidazole. ATP + 1-(5-Phospho-D-ribosyl)-5-amino-4-imidazolecarboxylate + L-Aspartate <=> ADP + Orthophosphate + 1-(5'-Phosphoribosyl)-5-amino-4-(N-succinocarboxamide)-imidazole (R04591, EC 6.3.2.6). Catalysed by phosphoribosylaminoimidazole-succinocarboxamide synthase: F382_09800.
9. 1-(5'-Phosphoribosyl)-5-amino-4-(N-succinocarboxamide)-imidazole <=> 1-(5'-Phosphoribosyl)-5-amino-4-imidazolecarboxamide. 1-(5'-Phosphoribosyl)-5-amino-4-(N-succinocarboxamide)-imidazole <=> Fumarate + 1-(5'-Phosphoribosyl)-5-amino-4-imidazolecarboxamide (R04559, EC 4.3.2.2). Catalysed by adenylosuccinate lyase: F382_02650.
10. 1-(5'-Phosphoribosyl)-5-amino-4-imidazolecarboxamide => 1-(5'-Phosphoribosyl)-5-formamido-4-imidazolecarboxamide. 10-Formyltetrahydrofolate + 1-(5'-Phosphoribosyl)-5-amino-4-imidazolecarboxamide <=> Tetrahydrofolate + 1-(5'-Phosphoribosyl)-5-formamido-4-imidazolecarboxamide (R04560, EC 2.1.2.3). Catalysed by phosphoribosylaminoimidazolecarboxamide formyltransferase / IMP cyclohydrolase: F382_11970.
11. 1-(5'-Phosphoribosyl)-5-formamido-4-imidazolecarboxamide <=> IMP. IMP + H2O <=> 1-(5'-Phosphoribosyl)-5-formamido-4-imidazolecarboxamide (R01127, EC 3.5.4.10). Catalysed by phosphoribosylaminoimidazolecarboxamide formyltransferase / IMP cyclohydrolase: F382_11970.

## Guanine ribonucleotide biosynthesis, IMP => GDP,GTP (module M00050, complete in this genome)
1. IMP => Xanthosine 5'-phosphate. IMP + NAD+ + H2O <=> Xanthosine 5'-phosphate + NADH + H+ (R01130, EC 1.1.1.205). Catalysed by IMP dehydrogenase: F382_01885.
2. Xanthosine 5'-phosphate => GMP. ATP + Xanthosine 5'-phosphate + Ammonia <=> AMP + Diphosphate + GMP (R01230, EC 6.3.5.2). Catalysed by GMP synthase (glutamine-hydrolysing): guaA (F382_01870). Alternatively: ATP + Xanthosine 5'-phosphate + L-Glutamine + H2O <=> AMP + Diphosphate + GMP + L-Glutamate (R01231, EC 6.3.5.2). Catalysed by GMP synthase (glutamine-hydrolysing): guaA.
3. GMP <=> GDP. ATP + GMP <=> ADP + GDP (R00332, EC 2.7.4.8). Catalysed by guanylate kinase: F382_11500.
4. GDP <=> GTP. ATP + GDP <=> ADP + GTP (R00330, EC 2.7.4.6). Catalysed by nucleoside-diphosphate kinase: ndk (F382_11990).

## Adenine ribonucleotide biosynthesis, IMP => ADP,ATP (module M00049, complete in this genome)
1. IMP => N6-(1,2-Dicarboxyethyl)-AMP. GTP + IMP + L-Aspartate <=> GDP + Orthophosphate + N6-(1,2-Dicarboxyethyl)-AMP (R01135, EC 6.3.4.4). Catalysed by adenylosuccinate synthase: F382_03690.
2. N6-(1,2-Dicarboxyethyl)-AMP => AMP. N6-(1,2-Dicarboxyethyl)-AMP <=> Fumarate + AMP (R01083, EC 4.3.2.2). Catalysed by adenylosuccinate lyase: F382_02650.
3. AMP <=> ADP. ATP + AMP <=> 2 ADP (R00127, EC 2.7.4.3). Catalysed by adenylate kinase: adk (F382_11130).
4. ADP <=> ATP. ATP + NDP <=> ADP + Nucleoside triphosphate (R00331, EC 2.7.4.6). Catalysed by nucleoside-diphosphate kinase: ndk.

## Deoxyribonucleotide biosynthesis, ADP/GDP/CDP/UDP => dATP/dGTP/dCTP/dUTP (module M00053, complete in this genome)
1. ADP => dADP. dADP + Thioredoxin disulfide + H2O <=> Thioredoxin + ADP (R02017, EC 1.17.4.1). Catalysed by ribonucleoside-diphosphate reductase alpha chain: F382_10455, F382_01530; ribonucleoside-diphosphate reductase beta chain: F382_01525, F382_10460.
2. dADP <=> dATP. ATP + dADP <=> ADP + dATP (R01137, EC 2.7.4.6). Catalysed by nucleoside-diphosphate kinase: ndk.
3. New starting compound: GDP => dGDP. dGDP + Thioredoxin disulfide + H2O <=> GDP + Thioredoxin (R02019, EC 1.17.4.1). Catalysed by ribonucleoside-diphosphate reductase alpha chain: F382_10455, F382_01530; ribonucleoside-diphosphate reductase beta chain: F382_01525, F382_10460.
4. dGDP <=> dGTP. ATP + dGDP <=> ADP + dGTP (R01857, EC 2.7.4.6). Catalysed by nucleoside-diphosphate kinase: ndk.
5. New starting compound: CDP => dCDP. dCDP + Thioredoxin disulfide + H2O <=> Thioredoxin + CDP (R02024, EC 1.17.4.1). Catalysed by ribonucleoside-diphosphate reductase alpha chain: F382_10455, F382_01530; ribonucleoside-diphosphate reductase beta chain: F382_01525, F382_10460.
6. dCDP => dCTP. ATP + dCDP <=> ADP + dCTP (R02326, EC 2.7.4.6). Catalysed by nucleoside-diphosphate kinase: ndk.
7. New starting compound: UDP => dUDP. dUDP + Thioredoxin disulfide + H2O <=> Thioredoxin + UDP (R02018, EC 1.17.4.1). Catalysed by ribonucleoside-diphosphate reductase alpha chain: F382_10455, F382_01530; ribonucleoside-diphosphate reductase beta chain: F382_01525, F382_10460.
8. dUDP => dUTP. ATP + dUDP <=> ADP + dUTP (R02331, EC 2.7.4.6). Catalysed by nucleoside-diphosphate kinase: ndk.

## Adenine ribonucleotide degradation, AMP => Urate (module M00958, partly present)
1. AMP => IMP. Reaction R00181. No gene is listed for this step.
2. IMP => Inosine. IMP + H2O <=> Inosine + Orthophosphate (R01126, EC 3.1.3.5). Catalysed by 5'/3'-nucleotidase: F382_06035; 5'-nucleotidase / UDP-sugar diphosphatase: ushA (F382_01610).
3. From the substrate of step 1: AMP => Adenosine. AMP + H2O <=> Adenosine + Orthophosphate (R00183, EC 3.1.3.5). Catalysed by 5'/3'-nucleotidase: F382_06035; 5'-nucleotidase / UDP-sugar diphosphatase: ushA.
4. Adenosine => Inosine. Adenosine + H2O <=> Inosine + Ammonia (R01560, EC 3.5.4.4). Catalysed by purine-nucleoside/S-methyl-5'-thioadenosine phosphorylase / adenosine deaminase: F382_00600.
5. Inosine <=> Hypoxanthine. Inosine + Orthophosphate <=> Hypoxanthine + alpha-D-Ribose 1-phosphate (R01863, EC 2.4.2.1). Catalysed by purine-nucleoside phosphorylase: deoD (F382_04030); purine-nucleoside/S-methyl-5'-thioadenosine phosphorylase / adenosine deaminase: F382_00600.
6. Hypoxanthine => Xanthine. Reaction R01768 or R01769. No gene is listed for this step.
7. Xanthine => Urate. Reaction R02103 or R02107. No gene is listed for this step.

## Guanine ribonucleotide degradation, GMP => Urate (module M00959, partly present)
1. GMP => Guanosine. GMP + H2O <=> Guanosine + Orthophosphate (R01227, EC 3.1.3.5). Catalysed by 5'/3'-nucleotidase: F382_06035; 5'-nucleotidase / UDP-sugar diphosphatase: ushA.
2. Guanosine <=> Guanine. Guanosine + Orthophosphate <=> Guanine + alpha-D-Ribose 1-phosphate (R02147, EC 2.4.2.1). Catalysed by purine-nucleoside phosphorylase: deoD; purine-nucleoside/S-methyl-5'-thioadenosine phosphorylase / adenosine deaminase: F382_00600.
3. Guanine => Xanthine. Reaction R01676. No gene is listed for this step.
4. Xanthine => Urate. Reaction R02103 or R02107. No gene is listed for this step.

## Further reactions
- D-Ribose 5-phosphate => 5-Phospho-alpha-D-ribose 1-diphosphate. ATP + D-Ribose 5-phosphate <=> AMP + 5-Phospho-alpha-D-ribose 1-diphosphate (R01049, EC 2.7.6.1). Catalysed by ribose-phosphate pyrophosphokinase: F382_00160.
- 1-(5'-Phosphoribosyl)-5-amino-4-imidazolecarboxamide <=> 5-Amino-4-imidazolecarboxyamide. 1-(5'-Phosphoribosyl)-5-amino-4-imidazolecarboxamide + Diphosphate <=> 5-Amino-4-imidazolecarboxyamide + 5-Phospho-alpha-D-ribose 1-diphosphate (R04378, EC 2.4.2.7). Catalysed by adenine phosphoribosyltransferase: F382_11435.
- AMP => Adenine. AMP + H2O <=> Adenine + D-Ribose 5-phosphate (R00182, EC 3.2.2.4). Catalysed by pyrimidine/purine-5'-nucleotide nucleosidase: F382_11590.
- Hypoxanthine => IMP. IMP + Diphosphate <=> Hypoxanthine + 5-Phospho-alpha-D-ribose 1-diphosphate (R01132, EC 2.4.2.8). Catalysed by hypoxanthine phosphoribosyltransferase: F382_00475.
- Adenine <=> Deoxyadenosine. Deoxyadenosine + Orthophosphate <=> Adenine + 2-Deoxy-D-ribose 1-phosphate (R02557, EC 2.4.2.1). Catalysed by purine-nucleoside phosphorylase: deoD.
- dAMP <=> dADP. ATP + dAMP <=> ADP + dADP (R01547, EC 2.7.4.3). Catalysed by adenylate kinase: adk.
- dAMP <=> Deoxyadenosine. dAMP + H2O <=> Deoxyadenosine + Orthophosphate (R02088, EC 3.1.3.5). Catalysed by 5'/3'-nucleotidase: F382_06035; 5'-nucleotidase / UDP-sugar diphosphatase: ushA.
- Deoxyinosine <=> Hypoxanthine. Deoxyinosine + Orthophosphate <=> Hypoxanthine + 2-Deoxy-D-ribose 1-phosphate (R02748, EC 2.4.2.1). Catalysed by purine-nucleoside phosphorylase: deoD.
- AMP <=> Adenine. AMP + Diphosphate <=> Adenine + 5-Phospho-alpha-D-ribose 1-diphosphate (R00190, EC 2.4.2.7). Catalysed by adenine phosphoribosyltransferase: F382_11435.
- Adenosine <=> Adenine. Adenosine + Orthophosphate <=> Adenine + alpha-D-Ribose 1-phosphate (R01561, EC 2.4.2.1). Catalysed by purine-nucleoside phosphorylase: deoD; purine-nucleoside/S-methyl-5'-thioadenosine phosphorylase / adenosine deaminase: F382_00600.
- Xanthine => Xanthosine 5'-phosphate. Xanthosine 5'-phosphate + Diphosphate <=> Xanthine + 5-Phospho-alpha-D-ribose 1-diphosphate (R02142, EC 2.4.2.22, 2.4.2.8). Catalysed by hypoxanthine phosphoribosyltransferase: F382_00475; xanthine phosphoribosyltransferase: F382_11495.
- Xanthosine 5'-phosphate => Xanthosine. Xanthosine 5'-phosphate + H2O <=> Xanthosine + Orthophosphate (R02719, EC 3.1.3.5). Catalysed by 5'/3'-nucleotidase: F382_06035; 5'-nucleotidase / UDP-sugar diphosphatase: ushA.
- Xanthosine <=> Xanthine. Xanthosine + Orthophosphate <=> Xanthine + alpha-D-Ribose 1-phosphate (R02297, EC 2.4.2.1). Catalysed by purine-nucleoside phosphorylase: deoD.
- (S)-Ureidoglycine => Glycine + Oxalureate. (S)-Ureidoglycine + Glyoxylate <=> Glycine + Oxalureate (R10908, EC 2.6.1.112). Catalysed by (S)-ureidoglycine---glyoxylate transaminase: F382_02770.
- P1,P4-Bis(5'-adenosyl)tetraphosphate => ADP. P1,P4-Bis(5'-adenosyl)tetraphosphate + H2O <=> 2 ADP (R00125, EC 3.6.1.41). Catalysed by bis(5'-nucleosyl)-tetraphosphatase (symmetrical): apaH (F382_01970).
- ATP => 3',5'-Cyclic AMP. ATP <=> 3',5'-Cyclic AMP + Diphosphate (R00089, EC 4.6.1.1). Catalysed by adenylate cyclase, class 1: F382_04625.
- 3',5'-Cyclic AMP => AMP. 3',5'-Cyclic AMP + H2O <=> AMP (R00191, EC 3.1.4.53). Catalysed by 3',5'-cyclic-AMP phosphodiesterase: F382_09615.
- ATP => dATP. ATP + Formate <=> dATP + CO2 + H2O (R11634, EC 1.1.98.6). Catalysed by ribonucleoside-triphosphate reductase (formate): F382_10655.
- Guanine => GMP. GMP + Diphosphate <=> Guanine + 5-Phospho-alpha-D-ribose 1-diphosphate (R01229, EC 2.4.2.22, 2.4.2.8). Catalysed by hypoxanthine phosphoribosyltransferase: F382_00475; xanthine phosphoribosyltransferase: F382_11495.
- dGTP => dGMP. dGTP + H2O <=> dGMP + Diphosphate (R01855, EC 3.6.1.-). Catalysed by XTP/dITP diphosphohydrolase: F382_02305.
- dGMP <=> Deoxyguanosine. dGMP + H2O <=> Deoxyguanosine + Orthophosphate (R01968, EC 3.1.3.5). Catalysed by 5'/3'-nucleotidase: F382_06035; 5'-nucleotidase / UDP-sugar diphosphatase: ushA.
- dGMP <=> dGDP. ATP + dGMP <=> ADP + dGDP (R02090, EC 2.7.4.8). Catalysed by guanylate kinase: F382_11500.
- N6-Succino-2-amino-2'-deoxyadenylate => dZMP. N6-Succino-2-amino-2'-deoxyadenylate <=> dZMP + Fumarate (R12851, EC 4.3.2.2). Catalysed by adenylosuccinate lyase: F382_02650.
- dZMP => dZDP. dZMP + ATP <=> dZDP + ADP (R12852, EC 2.7.4.8). Catalysed by guanylate kinase: F382_11500.
- dZDP => dZTP. dZDP + ATP <=> dZTP + ADP (R12853, EC 2.7.4.6). Catalysed by nucleoside-diphosphate kinase: ndk.
- Deoxyguanosine <=> Guanine. Deoxyguanosine + Orthophosphate <=> Guanine + 2-Deoxy-D-ribose 1-phosphate (R01969, EC 2.4.2.1). Catalysed by purine-nucleoside phosphorylase: deoD.
- dGTP => Deoxyguanosine. dGTP + H2O <=> Deoxyguanosine + Triphosphate (R01856, EC 3.1.5.1). Catalysed by dGTPase: F382_12020.
- GTP => Guanosine 3'-diphosphate 5'-triphosphate. ATP + GTP <=> AMP + Guanosine 3'-diphosphate 5'-triphosphate (R00429, EC 2.7.6.5). Catalysed by GTP pyrophosphokinase: relA (F382_12340); GTP diphosphokinase / guanosine-3',5'-bis(diphosphate) 3'-diphosphatase: F382_09965.
- Guanosine 3'-diphosphate 5'-triphosphate <=> Guanosine 3',5'-bis(diphosphate). Guanosine 3'-diphosphate 5'-triphosphate + H2O <=> Guanosine 3',5'-bis(diphosphate) + Orthophosphate (R03409, EC 3.6.1.11, 3.6.1.40). Catalysed by exopolyphosphatase / guanosine-5'-triphosphate,3'-diphosphate pyrophosphatase: F382_01625.
- Guanosine 3',5'-bis(diphosphate) <=> GDP. Guanosine 3',5'-bis(diphosphate) + H2O <=> GDP + Diphosphate (R00336, EC 3.1.7.2). Catalysed by GTP diphosphokinase / guanosine-3',5'-bis(diphosphate) 3'-diphosphatase: F382_09965.
- GTP => 3',5'-Cyclic GMP. GTP <=> 3',5'-Cyclic GMP + Diphosphate (R00434, EC 4.6.1.1). Catalysed by adenylate cyclase, class 1: F382_04625.
- GTP => dGTP. GTP + Formate <=> dGTP + CO2 + H2O (R11633, EC 1.1.98.6). Catalysed by ribonucleoside-triphosphate reductase (formate): F382_10655.
- IDP <=> ITP. ATP + IDP <=> ADP + ITP (R00722, EC 2.7.4.6). Catalysed by nucleoside-diphosphate kinase: ndk.
- ITP => IMP. ITP + H2O <=> IMP + Diphosphate (R00720, EC 3.6.1.66). Catalysed by XTP/dITP diphosphohydrolase: F382_02305.
- ADP-ribose => D-Ribose 5-phosphate. ADP-ribose + H2O <=> AMP + D-Ribose 5-phosphate (R01054, EC 3.6.1.13, 3.6.1.-). Catalysed by ADP-ribose diphosphatase: nudF (F382_09665); ADP compounds hydrolase: F382_05705.
- XTP => Xanthosine 5'-phosphate. XTP + H2O <=> Xanthosine 5'-phosphate + Diphosphate (R02720, EC 3.6.1.66). Catalysed by XTP/dITP diphosphohydrolase: F382_02305.
- dIDP <=> dITP. ATP + dIDP <=> ADP + dITP (R03530, EC 2.7.4.6). Catalysed by nucleoside-diphosphate kinase: ndk.
- dITP => 2'-Deoxyinosine 5'-phosphate. dITP + H2O <=> 2'-Deoxyinosine 5'-phosphate + Diphosphate (R03531, EC 3.6.1.66). Catalysed by XTP/dITP diphosphohydrolase: F382_02305.
- 2',3'-Cyclic AMP => 3'-AMP. 2',3'-Cyclic AMP + H2O <=> 3'-AMP (R03537, EC 3.1.4.16). Catalysed by 2',3'-cyclic-nucleotide 2'-phosphodiesterase / 3'-nucleotidase: cpdB (F382_01305).
- 3'-AMP => Adenosine. 3'-AMP + H2O <=> Adenosine + Orthophosphate (R01562, EC 3.1.3.6). Catalysed by 2',3'-cyclic-nucleotide 2'-phosphodiesterase / 3'-nucleotidase: cpdB; 5'/3'-nucleotidase: F382_06035.
- 2',3'-Cyclic GMP => Guanosine 3'-phosphate. 2',3'-Cyclic GMP + H2O <=> Guanosine 3'-phosphate (R05135, EC 3.1.4.16). Catalysed by 2',3'-cyclic-nucleotide 2'-phosphodiesterase / 3'-nucleotidase: cpdB.
- Guanosine 3'-phosphate => Guanosine. Guanosine 3'-phosphate + H2O <=> Guanosine + Orthophosphate (R02148, EC 3.1.3.6). Catalysed by 2',3'-cyclic-nucleotide 2'-phosphodiesterase / 3'-nucleotidase: cpdB; 5'/3'-nucleotidase: F382_06035.

## Modules complete in this genome
- De novo purine biosynthesis, PRPP + glutamine => IMP (M00048)
- Adenine ribonucleotide biosynthesis, IMP => ADP,ATP (M00049)
- Guanine ribonucleotide biosynthesis, IMP => GDP,GTP (M00050)
- Deoxyribonucleotide biosynthesis, ADP/GDP/CDP/UDP => dATP/dGTP/dCTP/dUTP (M00053)
- PRPP biosynthesis, ribose-5P => PRPP (M00005)
